Methionine and cysteine metabolism in Klebsiella pneumoniae G5 2
Subsystem of AGORA2 Klebsiella pneumoniae G5 2, a genome-scale metabolic model of Klebsiella pneumoniae G5 2, version 2.01. It holds 36 reactions and 56 genes.
Reactions are grouped by the subsystem they have in other AGORA2 strains.

reaction | equation | compartment | EC | gene rule | PMID
HKMPPI: 2-Hydroxy-3-keto-5-methylthiopentenyl-1-phosphate isomerase | 2-Hydroxy-3-keto-5-methylthiopentenyl-1-phosphate => 2,3-diketo-5-methylthio-1-phosphopentane | cytoplasm | 5.3.2.5 | K689_RS0121235 | -
DKMPPD3: Acireductone Synthase (Homo Sapiens) | 2,3-diketo-5-methylthio-1-phosphopentane + H2O => 1,2-Dihydroxy-5-(Methylthio)Pent-1-En-3-One + H+ + phosphate | cytoplasm | - | K689_RS0121235 | -
DKMPPD2: Acireductone Dixoygenase 1 (Homo Sapiens) | 1,2-Dihydroxy-5-(Methylthio)Pent-1-En-3-One + O2 => 2-keto-4-methylthiobutyrate + Formate + H+ | cytoplasm | - | K689_RS0121230 or WP_002894357.1 | -
UNK3: 2-keto-4-methylthiobutyrate transamination | 2-keto-4-methylthiobutyrate + L-glutamate => 2-Oxoglutarate + L-methionine | cytoplasm | 2.6.1.5, 2.6.1.57 | K689_RS0121240 | -
CYSTA: Cysteine Transaminase | 2-Oxoglutarate + L-cysteine <=> L-glutamate + 3-mercaptopyruvate | cytoplasm | 2.6.1.1, 2.6.1.3 | WP_002883310.1 | -
HMR_6515: 3-Mercaptopyruvate:Cyanide Sulfurtransferase | 3-mercaptopyruvate + Sulfite => Pyruvate + thiosulfate(2-) | cytoplasm | 2.8.1.2 | K689_RS0122035 or WP_002895580.1 | -
SLBSL: 3-sulfolactate bisulfite-lyase | 3-Sulfolactate <=> H+ + Pyruvate + Sulfite | cytoplasm | - | K689_RS0104860 or K689_RS0101285 or WP_002907764.1 | -
CYSS3r: cysteine synthase (Thiosulfate) | O-Acetyl-L-serine + Reduced thioredoxin + thiosulfate(2-) <=> Acetate + L-cysteine + H+ + Sulfite + Oxidized thioredoxin | cytoplasm | 2.5.1.47 | WP_004147342.1 or K689_RS0113880 | -
CYSDS: Cysteine Desulfhydrase | L-cysteine + H2O => Hydrogen sulfide + Ammonium + Pyruvate | cytoplasm | 4.4.1.1 | K689_RS0108875 or WP_004150915.1 or WP_004149836.1 or K689_RS0108785 | -
CYSS: cysteine synthase | O-Acetyl-L-serine + Hydrogen sulfide => Acetate + L-cysteine + H+ | cytoplasm | 2.5.1.47 | K689_RS0113880 or WP_004147342.1 or WP_004890515.1 or K689_RS0113835 | -
METB1: O-Acetyl-L-homoserine succinate-lyase (adding cysteine) | O-Acetyl-L-homoserine + L-cysteine => Acetate + L-cystathionine + H+ | cytoplasm | 2.5.1.48 | K689_RS0112680 or WP_004150388.1 | -
CYSTGL: Cystathionine G-Lyase | L-cystathionine + H2O => 2-Oxobutanoate + L-cysteine + Ammonium | cytoplasm | 4.4.1.1 | K689_RS0108875 | -
SHSL4r: O-succinylhomoserine lyase (elimination), reversible | H2O + O-Succinyl-L-homoserine <=> 2-Oxobutanoate + H+ + Ammonium + Succinate | cytoplasm | 4.2.99.9 | K689_RS0112680 or WP_004150388.1 | -
SHSL1r: O-succinylhomoserine lyase reversible | L-cysteine + O-Succinyl-L-homoserine <=> L-cystathionine + H+ + Succinate | cytoplasm | 4.2.99.9 | K689_RS0112680 or WP_004150388.1 | -
CYSTL: cystathionine b-lyase | L-cystathionine + H2O => L-homocysteine + Ammonium + Pyruvate | cytoplasm | 4.4.1.8 | K689_RS0108785 or WP_004149836.1 or WP_004150915.1 | -
AHC: Adenosylhomocysteinase | S-Adenosyl-L-homocysteine + H2O <=> Adenosine + L-homocysteine | cytoplasm | 3.3.1.1 | K689_RS0119910 or WP_004200363.1 or K689_RS0101530 or WP_004210873.1 or WP_004214561.1 or WP_004178723.1 | -
CYSTS: Cystathionine Beta-Synthase | L-homocysteine + L-serine => L-cystathionine + H2O | cytoplasm | 4.2.1.22 | WP_004150913.1 or K689_RS0108880 or WP_004150913.1 or K689_RS0108880 | -
HCYSMT: homocysteine S-methyltransferase | S-Adenosyl-L-methionine + L-homocysteine => S-Adenosyl-L-homocysteine + H+ + L-methionine | cytoplasm | 2.1.1.10 | K689_RS0101490 or WP_004144601.1 | -
5MTHCYST: Methyltransferase | 5 Methyltetrahydropteroyltri L glutamate + S-Adenosyl-L-homocysteine + H+ <=> S-Adenosyl-L-methionine + Tetrahydropteroyltri L glutamate | cytoplasm | 2.1.1.- | WP_021441000.1 or WP_002909005.1 or K689_RS0126070 or K689_RS0114395 | -
AMETCMT: S-adenosyl-L-methionine:(S)-coclaurine-N-methyltransferase | S-Adenosyl-L-methionine + (S)-Coclaurine <=> S-Adenosyl-L-homocysteine + H+ + (S)-N-Methylcoclaurine | cytoplasm | - | WP_004176221.1 or K689_RS0106150 | -
AHCYSNS_r: S-adenosylhomocysteine nucleosidase reversible | S-Adenosyl-L-homocysteine + H2O <=> Adenine + S-Ribosyl-L-homocysteine | cytoplasm | 3.2.2.9 | K689_RS0120405 and K689_RS0120405 | -
RHCCE: S-ribosylhomocysteine cleavage enzyme | S-Ribosyl-L-homocysteine => 4,5-dihydroxy-2,3-pentanedione + L-homocysteine | cytoplasm | 4.4.1.21 | WP_002914351.1 or K689_RS0116265 | -
HCYSMT2: Homocysteine Methyltransferase | L-homocysteine + S-Methyl-L-methionine => H+ + 2 L-methionine | cytoplasm | 2.1.1.10 | K689_RS0101490 or WP_004144601.1 | -
METAT: Methionine Adenosyltransferase | ATP + H2O + L-methionine => S-Adenosyl-L-methionine + phosphate + Diphosphate | cytoplasm | 2.5.1.6 | K689_RS0109830 | -
AMTH3A3CPT: S-adenosyl-L-methionine:S-adenosyl-L-methionine 3-amino-3-carboxypropyltransferase | 3 S-Adenosyl-L-methionine <=> 3 5-Methylthioadenosine + 4 H+ + Nicotianamine | cytoplasm | - | WP_004147342.1 or K689_RS0113880 | -
METGL: methionine g lyase | H2O + L-methionine => 2-Oxobutanoate + Methanethiol + Ammonium | cytoplasm | 4.4.1.11 | K689_RS0119655 | -
METML: L-methionine methanethiol-lyase | L-methionine <=> 2-Aminobut-2-enoate + Methanethiol | cytoplasm | - | K689_RS0119655 | -
METSOXR1r: L-methionine-S-oxide reductase, reversible | L-Methionine Sulfoxide + Reduced thioredoxin <=> H2O + L-methionine + Oxidized thioredoxin | cytoplasm | 1.8.4.13, 1.8.4.14 | K689_RS0111985 | -
METSr: 5-MethyltetrahydrofolateL-homocysteine S-methyltransferase | 5-Methyltetrahydrofolate + L-homocysteine <=> H+ + L-methionine + 5,6,7,8-Tetrahydrofolate | cytoplasm | 2.1.1.13 | K689_RS0109480 | -
MTHPTGHM: 5 methyltetrahydropteroyltriglutamate homocysteine S methyltransferase | 5 Methyltetrahydropteroyltri L glutamate + L-homocysteine => L-methionine + Tetrahydropteroyltri L glutamate | cytoplasm | 2.1.1.14 | WP_021441000.1 or WP_002909005.1 or K689_RS0114395 or K689_RS0126070 | -
MCLOR: 3-Mercaptolactate:NAD+ Oxidoreductase | 3-Mercaptolactate + NAD+ <=> H+ + 3-mercaptopyruvate + NADH | cytoplasm | 1.1.1.27 | K689_RS0123670 or K689_RS0106210 or K689_RS0124485 or WP_021440097.1 or K689_RS0114445 | -
MCPST: 3-Mercaptopyruvate Sulfurtransferase | hydrogen cyanide + 3-mercaptopyruvate => H+ + Pyruvate + thiocyanate | cytoplasm | 2.8.1.2 | K689_RS0122035 or WP_002895580.1 | -
HSST: homoserine O-succinyltransferase | L-homoserine + Succinyl-CoA => CoA + O-Succinyl-L-homoserine | cytoplasm | 2.3.1.46 | WP_004146576.1 or K689_RS0109455 | -
RE3009C | Phosphoadenosine phosphosulfate + Reduced thioredoxin => 2 H+ + adenosine 3,5-bismonophosphate(4-) + Sulfite + Oxidized thioredoxin | cytoplasm | - | (unknown gene and K689_RS0126345) or WP_038806828.1 or WP_002903710.1 | -
SERATi: Serine acetyltransferase (EC 2.3.1.30) | Acetyl-CoA + L-serine => O-Acetyl-L-serine + CoA | cytoplasm | 2.3.1.30 | K689_RS0123660 | -
r0060: L-Serine Ammonia-Lyase Ec:4.3.1.17 | L-serine => Ammonium + Pyruvate | cytoplasm | 4.3.1.17 | (K689_RS0119185 or K689_RS0123185) and (K689_RS0119185 or K689_RS0123185) | -